Fatty Acid Oxidation (Steareate) (SMP0376921)

Organism: Escherichia coli IAI1
Category: Metabolite Pathway / Metabolic
Propagated by homology from SMP0121353

Summary
Fatty acid oxidation is also known as beta-oxidation. Fatty acids are an important energy source because they are anhydrous and can be reduced. Fatty acids are good sources of energy as they yield more energy than carbohydrates. The fatty acid oxidation pathway degrades fatty acids into acetyl-CoA under anaerobic and aerobic conditions. Enzymes of this pathway can process short and long chain fatty acids. The first step in the pathway is the conversion of acyl-CoA to enoyl-CoA. The pathway continues in a cycle, each turn removing two carbon atoms from the input acyl-CoA to produce acetyl-CoA. Each turn also produces NADH.